One subsystem of Path2Models BMID000000142272, a genome-scale metabolic model of Francisella tularensis subsp. holarctica FSC200: 9 reactions and 5 genes.
The model assigns no subsystems; reactions are grouped by the KEGG pathway of their KEGG reaction, so a group may be only a fragment of its pathway. Arrows are two-way because the pipeline did not curate directions.

1. ATP:FMN adenylyltransferase, EC 2.7.7.2
   H(+) + ATP + flavin mononucleotide <-> diphosphate(3-) + FAD  (intracellular)
   Genes: FTS_0427

2. GTP 7,8-8,9-dihydrolase (diphosphate-forming), EC 3.5.4.25
   3 H2O + GTP <-> 2 H(+) + diphosphate(3-) + formate + 2,5-diamino-4-hydroxy-6-(5-phosphonatoribosylamino)pyrimidine(3-)  (intracellular)
   Genes: FTS_0068

3. 2,5-Diamino-6-hydroxy-4-(5-phosphoribosylamino)-pyrimidine 2-aminohydrolase, EC 3.5.4.26
   H(+) + H2O + 2,5-diamino-4-hydroxy-6-(5-phosphonatoribosylamino)pyrimidine(3-) <-> NH4(+) + 5-amino-6-(5-phospho-D-ribosylamino)uracil  (intracellular)
   Genes: FTS_0070

4. 5-amino-6-(5-phosphoribitylamino)uracil:NADP+ 1'-oxidoreductase, EC 1.1.1.193
   H(+) + 5-amino-6-(5-phospho-D-ribosylamino)uracil + NADPH <-> 5-amino-6-(5-phospho-D-ribitylamino)uracil + NADP(+)  (intracellular)
   Genes: FTS_0070

5. D-ribulose 5-phosphate formate-lyase (L-3,4-dihydroxybutan-2-one 4-phosphate-forming), EC 4.1.99.12
   H(+) + 1-deoxy-L-glycero-tetrulose 4-phosphate + formate <-> D-ribulose 5-phosphate(2-)  (intracellular)
   Genes: FTS_0068

6. ATP:riboflavin 5'-phosphotransferase, EC 2.7.1.26
   H(+) + flavin mononucleotide + ADP <-> riboflavin + ATP  (intracellular)
   Genes: FTS_0427

7. 6,7-Dimethyl-8-(1-D-ribityl)lumazine:6,7-dimethyl-8-(1-D-ribityl)lumazine 2,3-butanediyltransferase, EC 2.5.1.9
   H(+) + riboflavin + 5-amino-6-(D-ribitylamino)uracil <-> H(+) + 2 6,7-dimethyl-8-(1-D-ribityl)lumazine  (intracellular)
   Genes: FTS_0069

8. 5-amino-6-(D-ribitylamino)uracil butanedionetransferase, EC 2.5.1.78, 2.5.1.9
   H(+) + 6,7-dimethyl-8-(1-D-ribityl)lumazine + 2 H2O + phosphate <-> H(+) + 1-deoxy-L-glycero-tetrulose 4-phosphate + 5-amino-6-(D-ribitylamino)uracil  (intracellular)
   Genes: FTS_0067

9. CTP:riboflavin 5'-phosphotransferase, EC 2.7.1.161
   H(+) + CDP + flavin mononucleotide <-> riboflavin + CTP(3-)  (intracellular)
   Genes: FTS_0427

Subsystem: Riboflavin metabolism